MEint1091 (celawson87/reverseEcology): Pentose phosphate pathway
Organism: an organism or community that the file does not name
5 reactions and 5 genes.
The model file names no subsystems; reactions are grouped by the subsystem or pathway that their identifiers have in BiGG, VMH, KEGG or MetaCyc, so a group may be only a fragment of its pathway.

1. Sedoheptulose-7-phosphate:D-glyceraldehyde-3-phosphate (rxn01200_c), EC 2.2.1.1
   Sedoheptulose7-phosphate + Glyceraldehyde3-phosphate ⇌ D-Xylulose5-phosphate + ribose-5-phosphate  (cytosol)
   Genes: MEint1091_CDS_2275

2. ATP:D-ribose-5-phosphate pyrophosphotransferase (rxn00770_c), EC 2.7.6.1
   ribose-5-phosphate + ATP ⇌ AMP + PRPP  (cytosol)
   Genes: MEint1091_CDS_3350

3. D-Ribose-5-phosphate ketol-isomerase (rxn00777_c), EC 5.3.1.6
   ribose-5-phosphate ⇌ D-Ribulose5-phosphate  (cytosol)
   Genes: MEint1091_CDS_2674

4. D-Ribulose-5-phosphate 3-epimerase (rxn01116_c), EC 5.1.3.1
   D-Ribulose5-phosphate ⇌ D-Xylulose5-phosphate  (cytosol)
   Genes: MEint1091_CDS_3009

5. Sedoheptulose-7-phosphate:D-glyceraldehyde-3-phosphate (rxn01333_c), EC 2.2.1.2
   Sedoheptulose7-phosphate + Glyceraldehyde3-phosphate ⇌ D-Erythrose4-phosphate + D-fructose-6-phosphate  (cytosol)
   Genes: MEint1091_CDS_2274